Glutathione metabolism in Homo sapiens
Subsystem of blankName (saracardoso/Metabolic_Models), a genome-scale metabolic model of Homo sapiens. It holds 17 reactions and 33 genes.

1. MAR03933, EC 1.1.1.284
   formylglutathione + H+ + NADH <-> hydroxymethylglutathione + NAD+  (cytosol)
   Genes: ADH5
   Evidence: PMID 18288723
   KEGG R06983; MetaNetX MNXR105463, MNXR99237

2. MAR03937, EC 3.1.2.12
   formylglutathione + H2O -> formate + GSH + H+  (cytosol)
   Genes: ESD
   Evidence: PMID 18288723
   KEGG R00527; MetaNetX MNXR104357

3. MAR04116, EC 1.11.1.9, 1.11.1.15
   2 GSH + H2O2 -> GSSG + 2 H2O  (cytosol)
   Genes: GPX7 or PRDX1 or PRDX6 or PRDX5 or GPX8 or PRDX3 or GPX4 or PRDX2 or GPX2 or GPX6 or GPX3 or GPX5 or GPX1
   Evidence: PMID 12427732, 2229017, 25178, 28781, 4209402, 6882790, 7437054
   Rhea 16834, 16833; KEGG R00274; MetaNetX MNXR100446 Closed in the default model.

4. MAR03868, EC 1.8.1.7
   GSSG + H+ + NADH -> 2 GSH + NAD+  (cytosol)
   Genes: GSR
   Evidence: PMID 10781871, 12821209, 237878, 31912, 4380255, 8981046, 9621574
   KEGG R00094; MetaNetX MNXR100097

5. MAR04175, EC 2.3.2.2, 3.4.11.4
   GSH + H2O -> cys-gly + glutamate  (cytosol)
   Genes: GGT5 or GGT1 or GGTLC2 or GGT7 or GGT2P or GGT6 or GGTLC3
   Evidence: PMID 1968061, 3511062
   KEGG R00494; MetaNetX MNXR100136 Closed in the default model.

6. MAR04328, EC 3.4.11.1, 3.4.11.2
   cys-gly + H2O -> cysteine + glycine  (cytosol)
   Genes: LAP3 or NPEPPS or ANPEP
   Evidence: PMID 16189153, 9751082
   KEGG R00899; MetaNetX MNXR95828 Closed in the default model.

7. MAR04324, EC 6.3.2.2
   ATP + cysteine + glutamate -> ADP + gamma-glutamyl-cysteine + H+ + Pi  (cytosol)
   Genes: GCLC and GCLM
   Evidence: PMID 10218110, 10978506
   KEGG R00894; MetaNetX MNXR100074

8. MAR04326, EC 6.3.2.3
   ATP + gamma-glutamyl-cysteine + glycine -> ADP + GSH + H+ + Pi  (cytosol)
   Genes: GSS
   Evidence: PMID 10978506, 11080313, 2888673
   Rhea 13558, 13557; KEGG R00497; MetaNetX MNXR100450

9. MAR08769, EC 2.3.2.2
   alanine [cytosol] + GSH [cytosol] -> (5-L-glutamyl)-L-amino acid [extracellular] + cys-gly [extracellular]
   Genes: GGT5 or GGT1 or GGTLC2 or GGT7 or GGT2P or GGTLC1 or GGT6
   MetaNetX MNXR100452

10. MAR08770, EC 2.3.2.4
   (5-L-glutamyl)-L-amino acid [extracellular] -> 5-oxoproline [cytosol] + alanine [cytosol]
   Genes: GGCT or GGACT
   MetaNetX MNXR100126

11. MAR03889, EC 3.5.2.9
   5-oxoproline + ATP + 2 H2O -> ADP + glutamate + H+ + Pi  (cytosol)
   Genes: OPLAH
   Evidence: PMID 10078874, 9516961
   KEGG R00251; MetaNetX MNXR102200 Closed in the default model.

12. MAR04329, EC 3.4.11.1, 3.4.11.2
   cys-gly + H2O -> cysteine + glycine  (extracellular)
   Genes: LAP3 or NPEPPS or ANPEP
   Evidence: PMID 16189153, 9751082
   KEGG R00899; MetaNetX MNXR95828 Closed in the default model.

13. MAR04708, EC 2.3.2.4
   gamma-glutamyl-cysteine -> 5-oxoproline + cysteine  (cytosol)
   Genes: GGCT or GGACT
   Evidence: PMID 6137189
   KEGG R02743; MetaNetX MNXR105350

14. MAR04120, EC 1.11.1.9, 1.11.1.15
   2 GSH + H2O2 -> GSSG + 2 H2O  (extracellular)
   Genes: GPX7 or PRDX1 or PRDX6 or PRDX5 or GPX8 or PRDX3 or GPX4 or PRDX2 or GPX2 or GPX6 or GPX3 or GPX5 or GPX1
   Evidence: PMID 12427732, 2229017, 25178, 28781, 4209402, 6882790, 7437054
   Rhea 16834, 16833; KEGG R00274; MetaNetX MNXR100446

15. MAR04176, EC 2.3.2.2, 3.4.11.4
   GSH + H2O -> cys-gly + glutamate  (extracellular)
   Genes: GGT5 or GGT1 or GGTLC2 or GGT7 or GGT2P or GGT6 or GGTLC3
   Evidence: PMID 1968061, 3511062
   KEGG R00494; MetaNetX MNXR100136 Closed in the default model.

16. MAR03869, EC 1.8.1.7
   GSSG + H+ + NADH -> 2 GSH + NAD+  (mitochondria)
   Genes: GSR
   Evidence: PMID 10781871, 12821209, 237878, 31912, 4380255, 8981046, 9621574
   KEGG R00094; MetaNetX MNXR100097

17. MAR04121, EC 1.11.1.9, 1.11.1.15
   2 GSH + H2O2 -> GSSG + 2 H2O  (mitochondria)
   Genes: GPX7 or PRDX1 or PRDX6 or PRDX5 or GPX8 or PRDX3 or GPX4 or PRDX2 or GPX2 or GPX6 or GPX3 or GPX5 or GPX1
   Evidence: PMID 12427732, 2229017, 25178, 28781, 4209402, 6882790, 7437054
   Rhea 16834, 16833; KEGG R00274; MetaNetX MNXR100446 Closed in the default model.